One subsystem of AGORA2 Finegoldia magna SY403409CC001050417, a genome-scale metabolic model of Finegoldia magna SY403409CC001050417, version 2.01: 21 reactions and 14 genes.

1. aspartate carbamoyltransferase, EC 2.1.3.2
   L-aspartate + Carbamoyl phosphate -> N-Carbamoyl-L-aspartate + H+ + phosphate  (cytosol)
   Genes: 866779.4.1096_5.peg

2. Dihydroorotase, EC 3.5.2.3
   (S)-dihydroorotate + H2O <-> N-Carbamoyl-L-aspartate + H+  (cytosol)
   Genes: 866779.4.1094_6.peg

3. CTP Synthase (Glutamine), EC 6.3.4.2
   ATP + L-glutamine + H2O + UTP -> ADP + CTP + L-glutamate + 2 H+ + phosphate  (cytosol)
   Genes: 866779.4.1599_19.peg

4. Fumarate dependent DHORD, EC 1.3.98.1
   (S)-dihydroorotate + Fumarate -> Orotate + Succinate  (cytosol)
   Genes: 866779.4.1090_9.peg

5. Orotidine-5-phosphate pyrophosphate phosphoribosyltransferase, EC 2.4.2.10
   Orotate + 5-Phospho-alpha-D-ribose 1-diphosphate -> Orotidine 5-phosphate + Diphosphate  (cytosol)
   Genes: 866779.4.1089_13.peg

6. Orotidine-5-Phosphate Decarboxylase, EC 4.1.1.23
   H+ + Orotidine 5-phosphate -> CO2 + UMP  (cytosol)
   Genes: 866779.4.1092_14.peg or 866779.4.1093_14.peg

7. Uridine Kinase (ATP:Uridine), EC 2.7.1.213, 2.7.1.48
   ATP + Uridine -> ADP + H+ + UMP  (cytosol)
   Genes: HMPREF9489_RS01070

8. cytidine kinase (dCTP:Cytidine), EC 2.7.1.48
   Cytidine + dCTP -> CMP + dCDP + H+  (cytosol)
   Genes: HMPREF9489_RS01070

9. cytidine kinase (dUTP:Cytidine), EC 2.7.1.48
   Cytidine + dUTP -> CMP + dUDP + H+  (cytosol)
   Genes: HMPREF9489_RS01070

10. cytidine kinase (dATP:Cytidine), EC 2.7.1.48
   Cytidine + dATP -> CMP + dADP + H+  (cytosol)
   Genes: HMPREF9489_RS01070

11. cytidine kinase (dGTP:Cytidine), EC 2.7.1.48
   Cytidine + dGTP -> CMP + dGDP + H+  (cytosol)
   Genes: HMPREF9489_RS01070

12. cytidine kinase (dTTP:Cytidine), EC 2.7.1.48
   Cytidine + dTTP -> CMP + dTDP + H+  (cytosol)
   Genes: HMPREF9489_RS01070

13. uridine kinase (GTP:Uridine), EC 2.7.1.48
   GTP + Uridine -> GDP + H+ + UMP  (cytosol)
   Genes: HMPREF9489_RS01070

14. uridine kinase (ITP:Uridine), EC 2.7.1.48
   ITP(3-) + Uridine -> H+ + IDP(3-) + UMP  (cytosol)
   Genes: HMPREF9489_RS01070

15. uridine kinase (UTP:Uridine), EC 2.7.1.48
   Uridine + UTP -> H+ + UDP + UMP  (cytosol)
   Genes: HMPREF9489_RS01070

16. uridine kinase (dCTP:Uridine), EC 2.7.1.48
   dCTP + Uridine -> dCDP + H+ + UMP  (cytosol)
   Genes: HMPREF9489_RS01070

17. uridine kinase (dUTP:Uridine), EC 2.7.1.48
   dUTP + Uridine -> dUDP + H+ + UMP  (cytosol)
   Genes: HMPREF9489_RS01070

18. uridine kinase (dATP:Uridine), EC 2.7.1.48
   dATP + Uridine -> dADP + H+ + UMP  (cytosol)
   Genes: HMPREF9489_RS01070

19. uridine kinase (dGTP:Uridine), EC 2.7.1.48
   dGTP + Uridine -> dGDP + H+ + UMP  (cytosol)
   Genes: HMPREF9489_RS01070

20. uridine kinase (dTTP:Uridine), EC 2.7.1.48
   dTTP + Uridine -> dTDP + H+ + UMP  (cytosol)
   Genes: HMPREF9489_RS01070

21. yUMP synthetase, EC 4.2.1.70
   alpha-D-Ribose 5-phosphate + uracil <-> H2O + Pseudouridine 5-phosphate  (cytosol)
   Genes: (HMPREF9489_RS02695 and HMPREF9489_RS07085) or (unknown gene and HMPREF9489_RS00355 and (HMPREF9489_RS04455 or HMPREF9489_RS08700) and unknown gene and HMPREF9489_RS08325 and unknown gene)

Subsystem: Pyrimidine synthesis